One subsystem of 1273103.0 (lanl/friendlyNets), a genome-scale metabolic model of Megasphaera sp. NM10: 53 reactions and 34 genes.
The model file names no subsystems; reactions are grouped by the subsystem or pathway that their identifiers have in BiGG, VMH, KEGG or MetaCyc, so a group may be only a fragment of its pathway.

1. ATP:CMP phosphotransferase, EC 2.7.4.14, 2.7.4.25
   ATP + CMP + H+ <-> ADP + CDP  (cytosol)
   Genes: EPP14832.1 or EPP16482.1 or EPP16495.1 or EPP16712.1

2. 2'-Deoxycytidine diphosphate:oxidized-thioredoxin 2'-oxidoreductase, EC 1.17.4.1
   CDP + trdrd -> H2O + dCDP + trdox  (cytosol)

3. ATP:dCMP phosphotransferase, EC 2.7.4.14, 2.7.4.25
   dCMP + ATP + H+ <-> dCDP + ADP  (cytosol)
   Genes: EPP14832.1 or EPP16482.1 or EPP16495.1 or EPP16712.1

4. dCTP:cytidine 5'-phosphotransferase, EC 2.7.1.48
   dCTP + Cytidine <-> CMP + H+ + dCDP  (cytosol)
   Genes: EPP14847.1

5. dCTP:uridine 5'-phosphotransferase, EC 2.7.1.48
   Uridine + dCTP <-> H+ + UMP + dCDP  (cytosol)
   Genes: EPP14847.1

6. dATP:uridine 5'-phosphotransferase, EC 2.7.1.48
   dATP + Uridine <-> dADP + H+ + UMP  (cytosol)
   Genes: EPP14847.1

7. Uridine 5'-monophosphate phosphohydrolase, EC 3.1.3.5
   H2O + UMP -> Phosphate + Uridine  (cytosol)
   Genes: EPP17996.1 or EPP14784.1 or EPP18894.1

8. dTTP:uridine 5'-phosphotransferase, EC 2.7.1.48
   Uridine + TTP -> H+ + UMP + dTDP  (cytosol)
   Genes: EPP14847.1

9. dGTP:uridine 5'-phosphotransferase, EC 2.7.1.48
   dGTP + Uridine <-> H+ + UMP + dGDP  (cytosol)
   Genes: EPP14847.1

10. ATP:UMP phosphotransferase, EC 2.7.4.14, 2.7.4.22, 2.7.4.4
   ATP + H+ + UMP <-> ADP + UDP  (cytosol)
   Genes: EPP18889.1

11. dUTP:uridine 5'-phosphotransferase, EC 2.7.1.48
   Uridine + dUTP <-> H+ + UMP + dUDP  (cytosol)
   Genes: EPP14847.1

12. dUTP:cytidine 5'-phosphotransferase, EC 2.7.1.48
   dUTP + Cytidine <-> dUDP + CMP + H+  (cytosol)
   Genes: EPP14847.1

13. ATP:dUMP phosphotransferase, EC 2.7.4.4, 2.7.4.9
   dUMP + ATP + H+ <-> ADP + dUDP  (cytosol)
   Genes: EPP16593.1

14. dGTP:cytidine 5'-phosphotransferase, EC 2.7.1.48
   dGTP + Cytidine <-> CMP + H+ + dGDP  (cytosol)
   Genes: EPP14847.1

15. ATP:dTMP phosphotransferase, EC 2.7.4.12, 2.7.4.13, 2.7.4.9
   ATP + H+ + dTMP <-> ADP + dTDP  (cytosol)
   Genes: EPP16593.1

16. ATP:dTDP phosphotransferase, EC 2.7.4.6
   ATP + dTDP -> ADP + TTP  (cytosol)

17. dTTP:cytidine 5'-phosphotransferase, EC 2.7.1.48
   TTP + Cytidine -> CMP + H+ + dTDP  (cytosol)
   Genes: EPP14847.1

18. UTP:uridine 5'-phosphotransferase, EC 2.7.1.48
   UTP + Uridine -> UDP + H+ + UMP  (cytosol)
   Genes: EPP14847.1

19. Uridine:phosphate alpha-D-ribosyltransferase, EC 2.4.2.2, 2.4.2.3
   Phosphate + Uridine <-> Uracil + Ribose 1-phosphate  (cytosol)
   Genes: EPP16693.1

20. UMP:diphosphate phospho-alpha-D-ribosyltransferase, EC 2.4.2.9
   Uracil + PRPP -> PPi + H+ + UMP  (cytosol)
   Genes: EPP19067.1 and EPP18211.1

21. deoxyuridine:orthophosphate 2-deoxy-D-ribosyltransferase, EC 2.4.2.1, 2.4.2.23, 2.4.2.3
   Phosphate + Deoxyuridine <-> Uracil + deoxyribose-1-phosphate  (cytosol)
   Genes: EPP16693.1 or EPP18184.1

22. thymidine:phosphate deoxy-alpha-D-ribosyltransferase, EC 2.4.2.2, 2.4.2.4
   Thymidine + Phosphate <-> Thymine + deoxyribose-1-phosphate  (cytosol)
   Genes: EPP16693.1

23. Cytidine:orthophosphate alpha-D-ribosyltransferase, EC 2.4.2.2
   Phosphate + Cytidine <-> Cytosine + Ribose 1-phosphate  (cytosol)
   Genes: EPP16693.1

24. dATP:cytidine 5'-phosphotransferase, EC 2.7.1.48
   dATP + Cytidine <-> CMP + H+ + dADP  (cytosol)
   Genes: EPP14847.1

25. NADPH:oxidized-thioredoxin oxidoreductase, EC 1.6.4.5, 1.8.1.9
   NADPH + H+ + trdox -> NADP + trdrd  (cytosol)

26. 2'-Deoxyuridine 5'-triphosphate:oxydized-thioredoxin 2'-oxidoreductase, EC 1.17.4.2
   trdrd + CTP -> trdox + H2O + dCTP  (cytosol)
   Genes: EPP15758.1

27. dCTP aminohydrolase, EC 3.5.4.13
   H2O + H+ + dCTP -> NH3 + dUTP  (cytosol)
   Genes: EPP14898.1 or EPP18533.1

28. dUTP nucleotidohydrolase, EC 3.6.1.19, 3.6.1.23
   H2O + dUTP -> PPi + 2 H+ + dUMP  (cytosol)
   Genes: EPP16696.1

29. 2'-Deoxyuridine 5'-monophosphate phosphohydrolase, EC 3.1.3.5
   H2O + dUMP -> Phosphate + Deoxyuridine  (cytosol)
   Genes: EPP17996.1 or EPP14784.1 or EPP18894.1 or EPP17996.1

30. ATP:deoxyuridine 5'-phosphotransferase, EC 2.7.1.21
   ATP + Deoxyuridine -> ADP + H+ + dUMP  (cytosol)

31. 5,10-Methylenetetrahydrofolate:dUMP C-methyltransferase, EC 2.1.1.45
   5-10-Methylenetetrahydrofolate + dUMP -> dTMP + Dihydrofolate  (cytosol)

32. Thymidylate 5'-phosphohydrolase, EC 3.1.3.35, 3.1.3.5
   dTMP + H2O -> Phosphate + Thymidine  (cytosol)
   Genes: EPP14784.1 or EPP18894.1 or EPP17996.1

33. 2'-Deoxyuridine 5'-triphosphate:oxydized-thioredoxin 2'-oxidoreductase, EC 1.17.4.2
   UTP + trdrd -> H2O + dUTP + trdox  (cytosol)
   Genes: EPP15758.1

34. ATP:CDP phosphotransferase, EC 2.7.4.6
   ATP + CDP -> ADP + CTP  (cytosol)

35. CTP aminohydrolase, EC 3.5.4.13
   H2O + CTP + H+ -> NH3 + UTP  (cytosol)
   Genes: EPP14898.1 or EPP18533.1

36. Uridine triphosphate pyrophosphohydrolase, EC 3.6.1.19, 3.6.1.8
   H2O + UTP -> PPi + 2 H+ + UMP  (cytosol)
   Genes: EPP18878.1

37. UTP:L-glutamine amido-ligase (ADP-forming), EC 6.3.4.2
   H2O + ATP + L-Glutamine + UTP -> ADP + Phosphate + L-Glutamate + CTP + 2 H+  (cytosol)
   Genes: EPP14798.1

38. CTP diphosphohydrolase (diphosphate-forming), EC 3.6.1.-, 3.6.1.65, 3.6.1.8
   H2O + CTP -> PPi + CMP + 2 H+  (cytosol)
   Genes: EPP18878.1

39. UTP:ammonia ligase(ADP-forming), EC 6.3.4.2
   ATP + NH3 + UTP -> ADP + Phosphate + CTP + 2 H+  (cytosol)
   Genes: EPP14798.1

40. 2'-Deoxycytidine 5'-monophosphate phosphohydrolase, EC 3.1.3.-, 3.1.3.5
   H2O + dCMP -> Deoxycytidine + Phosphate  (cytosol)
   Genes: EPP14784.1 or EPP18894.1 or EPP17996.1

41. Deoxycytidine aminohydrolase, EC 3.5.4.14, 3.5.4.5
   H2O + H+ + Deoxycytidine -> Deoxyuridine + NH3  (cytosol)
   Genes: EPP17997.1

42. (S)-Dihydroorotate amidohydrolase, EC 3.5.2.3
   S-Dihydroorotate + H2O <-> N-Carbamoyl-L-aspartate + H+  (cytosol)
   Genes: EPP16603.1

43. Cytidine-5'-monophosphate phosphohydrolase, EC 3.1.3.5, 3.1.3.91
   H2O + CMP -> Phosphate + Cytidine  (cytosol)
   Genes: EPP14784.1 or EPP18894.1 or EPP17996.1

44. Cytidine aminohydrolase, EC 3.5.4.5
   H2O + H+ + Cytidine -> NH3 + Uridine  (cytosol)
   Genes: EPP17997.1

45. P1,P4-bis(5'-uridyl)-tetraphosphate uridylohydrolase, EC 3.6.1.17
   UppppU + H2O -> UTP + H+ + UMP  (cytosol)
   Genes: EPP14398.1 or EPP14242.1 or EPP18422.1 or EPP14240.1

46. hydrogen-carbonate:L-glutamine amido-ligase (ADP-forming, carbamate-phosphorylating), EC 6.3.5.5
   H2O + 2 ATP + L-Glutamine + H2CO3 -> 2 ADP + Phosphate + L-Glutamate + 2 H+ + Carbamoylphosphate  (cytosol)
   Genes: EPP16601.1 and EPP16602.1

47. Carbamoyl-phosphate:L-aspartate carbamoyltransferase, EC 2.1.3.2
   L-Aspartate + Carbamoylphosphate -> Phosphate + H+ + N-Carbamoyl-L-aspartate  (cytosol)
   Genes: EPP16604.1

48. (S)-dihydroorotate:NAD+ oxidoreductase, EC 1.3.1.14, 1.3.3.2
   NAD + S-Dihydroorotate <-> NADH + H+ + Orotate  (cytosol)
   Genes: EPP16381.1 or EPP16380.1

49. Orotidine-5'-phosphate:diphosphate phospho-alpha-D-ribosyl-transferase, EC 2.4.2.10
   Orotate + PRPP -> PPi + H+ + Orotidylic acid  (cytosol)
   Genes: EPP16607.1

50. orotidine-5'-phosphate carboxy-lyase (UMP-forming), EC 4.1.1.23
   Orotidylic acid + H+ -> UMP + CO2  (cytosol)
   Genes: EPP16608.1

51. 5,6-Dihydrouracil amidohydrolase, EC 3.5.2.2
   Hydrouracil + H2O -> 3-Ureidopropanoate + H+  (cytosol)
   Genes: EPP15821.1

52. 5,6-Dihydrothymine amidohydrolase, EC 3.5.2.2
   Dihydrothymine + H2O -> 3-Ureidoisobutyrate + H+  (cytosol)
   Genes: EPP15821.1

53. ATP:UDP phosphotransferase, EC 2.7.4.6
   ATP + UDP -> ADP + UTP  (cytosol)

Genes: EPP14832.1, EPP16482.1, EPP16495.1, EPP16712.1, EPP14847.1, EPP14784.1, EPP18894.1, EPP17996.1, EPP15758.1, EPP16608.1, EPP16607.1, EPP16603.1, EPP18878.1, EPP16693.1, EPP19067.1, EPP18211.1, EPP14798.1, EPP16604.1, EPP14398.1, EPP14242.1, EPP18422.1, EPP14240.1, EPP14898.1, EPP18533.1, EPP16601.1, EPP16602.1, EPP16381.1, EPP16380.1, EPP16593.1, EPP17997.1, EPP15821.1, EPP18889.1, EPP18184.1, EPP16696.1

Subsystem: Pyrimidine metabolism